Fatty acid elongation in Anaerococcus tetradius
Subsystem of 33036.0 (lanl/friendlyNets), a genome-scale metabolic model of Anaerococcus tetradius. It holds 6 reactions and 1 gene.
The model file names no subsystems; reactions are grouped by the subsystem or pathway that their identifiers have in BiGG, VMH, KEGG or MetaCyc, so a group may be only a fragment of its pathway.

1. Hexanoyl-CoA:acetyl-CoA C-acyltransferase, EC 2.3.1.16
   Hexanoyl-CoA + Acetyl-CoA <=> 3-Oxooctanoyl-CoA + CoA  (cytosol)
   Genes: WP_004836927.1

2. Octanoyl-CoA:acetyl-CoA C-acyltransferase, EC 2.3.1.16
   Octanoyl-CoA + Acetyl-CoA <=> 3-Oxodecanoyl-CoA + CoA  (cytosol)
   Genes: WP_004836927.1 or WP_004836927.1

3. myristoyl-CoA:acetylCoA C-myristoyltransferase, EC 2.3.1.155, 2.3.1.16
   Myristoyl-CoA + Acetyl-CoA <=> 3-Oxopalmitoyl-CoA + CoA  (cytosol)
   Genes: WP_004836927.1

4. Decanoyl-CoA:acetyl-CoA C-acyltransferase, EC 2.3.1.16
   Decanoyl-CoA + Acetyl-CoA <=> 3-Oxododecanoyl-CoA + CoA  (cytosol)
   Genes: WP_004836927.1 or WP_004836927.1

5. butanoyl-CoA:acetyl-CoA C-butanoyltransferase, EC 2.3.1.16, 2.3.1.9
   Butyryl-CoA + Acetyl-CoA <=> 3-Oxohexanoyl-CoA + CoA  (cytosol)
   Genes: WP_004836927.1 or WP_004836927.1

6. Lauroyl-CoA:acetyl-CoA C-acyltransferase, EC 2.3.1.16
   Lauroyl-CoA + Acetyl-CoA <=> 3-Oxotetradecanoyl-CoA + CoA  (cytosol)
   Genes: WP_004836927.1 or WP_004836927.1